Nucleotides in an organism or community that the file does not name
Subsystem of SRR9220127.asm1 (Gibbons-Lab/2021_microbiome_course_data), a genome-scale metabolic model of an organism or community that the file does not name. It holds 8 reactions and 12 genes.
The model file names no subsystems; reactions are grouped by the subsystem or pathway that their identifiers have in BiGG, VMH, KEGG or MetaCyc, so a group may be only a fragment of its pathway.

1. Adenylate kinase (d form)
   DAMP + DATP <=> 2 DADP  (cytosol)
   Genes: k141_774_26

2. ADPglucose diphosphatase, EC 3.6.1.13, 3.6.1.21, 3.6.1.9
   ADPglucose + H2O => AMP + D-Glucose 1-phosphate + 2 H+  (cytosol)
   Genes: k141_398_11

3. 3'-Phospho-5'-adenylyl sulfate 3'-phosphohydrolase, EC 3.1.3.7
   H2O + 3'-Phosphoadenylyl sulfate => Adenosine 5'-phosphosulfate + Phosphate  (cytosol)
   Genes: k141_240_171

4. Adenylate kinase
   CMP + CTP <=> 2 CDP  (cytosol)
   Genes: k141_774_26

5. Adenylate kinase
   CTP + DCMP <=> CDP + DCDP  (cytosol)
   Genes: k141_774_26

6. Nucleoside-diphosphatase (dUDP), EC 3.6.1.23
   DUDP + H2O => DUMP + H+ + Phosphate  (cytosol)
   Genes: k141_160_44

7. Nucleoside-diphosphate kinase (ATP dIDP), EC 2.7.4.6
   ATP + DIDP; 2'-deoxyinosine-5'-diphosphate(3-) <=> ADP + DITP(4-)  (cytosol)
   Genes: k141_407_2 or k141_648_243 or k141_680_3

8. Sulfate adenylyltransferase, EC 2.7.7.4
   ATP + H+ + Sulfate => Adenosine 5'-phosphosulfate + Diphosphate  (cytosol)
   Genes: k141_682_93 or (k141_682_94 and k141_682_95) or (k141_817_6 and k141_817_7)

Genes: k141_774_26, k141_398_11, k141_240_171, k141_160_44, k141_407_2, k141_648_243, k141_680_3, k141_682_93, k141_682_94, k141_682_95, k141_817_6, k141_817_7